Ligilactobacillus_salivarius_MAG_02__testmultiplegenomes.RAST.fbamodel (TheMEMOLab/SalmonMicrobialGenomeAtlas_SMGA): Pantothenate and CoA biosynthesis
Organism: Ligilactobacillus salivarius
9 reactions and 7 genes.
The model file names no subsystems; reactions are grouped by the subsystem or pathway that their identifiers have in BiGG, VMH, KEGG or MetaCyc, so a group may be only a fragment of its pathway.

1. CoA:apo-[acyl-carrier-protein] pantetheinephosphotransferase (rxn06023_c0), EC 2.7.8.-, 2.7.8.7
   CoA + apo-ACP ⇌ Adenosine 3-5-bisphosphate + ACP  (cytosol_0)
   Genes: Ligilactobacillus_salivarius_MAG_02__testmultiplegenomes.RAST.CDS.1172

2. ATP:pantothenate 4'-phosphotransferase (rxn12510_c0), EC 2.7.1.33
   ATP + PAN → ADP + H+ + 4-phosphopantothenate  (cytosol_0)
   Genes: Ligilactobacillus_salivarius_MAG_02__testmultiplegenomes.RAST.CDS.92 or Ligilactobacillus_salivarius_MAG_02__testmultiplegenomes.RAST.CDS.101

3. 4 Phosphopantothenate L cysteine ligase (rxn09177_c0), EC 6.3.2.5
   CTP + L-Cysteine + 4-phosphopantothenate → PPi + CMP + 2 H+ + (R)-4'-Phosphopantothenoyl-L-cysteine  (cytosol_0)
   Genes: Ligilactobacillus_salivarius_MAG_02__testmultiplegenomes.RAST.CDS.1857

4. N-[(R)-4'-Phosphopantothenoyl]-L-cysteine carboxy-lyase (rxn02341_c0), EC 4.1.1.36
   H+ + (R)-4'-Phosphopantothenoyl-L-cysteine → CO2 + Phosphopantetheine  (cytosol_0)
   Genes: Ligilactobacillus_salivarius_MAG_02__testmultiplegenomes.RAST.CDS.1857

5. ATP:pantetheine-4'-phosphate adenylyltransferase (rxn02175_c0), EC 2.7.7.3
   ATP + Phosphopantetheine → PPi + Dephospho-CoA  (cytosol_0)
   Genes: Ligilactobacillus_salivarius_MAG_02__testmultiplegenomes.RAST.CDS.393

6. ATP:dephospho-CoA 3'-phosphotransferase (rxn00100_c0), EC 2.7.1.24
   ATP + Dephospho-CoA → ADP + CoA + H+  (cytosol_0)
   Genes: Ligilactobacillus_salivarius_MAG_02__testmultiplegenomes.RAST.CDS.928

7. 4 Phosphopantothenate L cysteine ligase (rxn12512_c0), EC 6.3.2.5, 6.3.2.51
   ATP + L-Cysteine + 4-phosphopantothenate → PPi + AMP + 2 H+ + (R)-4'-Phosphopantothenoyl-L-cysteine  (cytosol_0)
   Genes: Ligilactobacillus_salivarius_MAG_02__testmultiplegenomes.RAST.CDS.1857

8. Pantoate NADP plus 2 oxidoreductase (rxn01790_c0), EC 1.1.1.169
   NADP + Pantoate ⇌ NADPH + H+ + 2-Dehydropantoate  (cytosol_0)
   Genes: Ligilactobacillus_salivarius_MAG_02__testmultiplegenomes.RAST.CDS.718

9. ATP:pantothenate 4'-phosphotransferase (rxn02128_c0), EC 2.7.1.33, 2.7.1.34
   ATP + Pantetheine → ADP + H+ + Phosphopantetheine  (cytosol_0)
   Genes: Ligilactobacillus_salivarius_MAG_02__testmultiplegenomes.RAST.CDS.101 or Ligilactobacillus_salivarius_MAG_02__testmultiplegenomes.RAST.CDS.92